Pathway: Homologous recombination - Bifidobacterium breve DSM 20213 = JCM 1192
KEGG pathway bbrd03440
Organism: Bifidobacterium breve DSM 20213 = JCM 1192 (Prokaryotes > Bacteria > Actinomycetota > Bifidobacterium)
Derived from the reference map by orthology, which does not show that the pathway is active here.
Class: Genetic Information Processing > Replication and repair

Homologous recombination (HR) is essential for the accurate repair of DNA double-strand breaks (DSBs), potentially lethal lesions. HR takes place in the late S-G2 phase of the cell cycle and involves the generation of a single-stranded region of DNA, followed by strand invasion, formation of a Holliday junction, DNA synthesis using the intact strand as a template, branch migration and resolution. It is investigated that RecA/Rad51 family proteins play a central role. The breast cancer susceptibility protein Brca2 and the RecQ helicase BLM (Bloom syndrome mutated) are tumor suppressors that maintain genome integrity, at least in part, through HR.

Genes:
- BBBR_0209: single-strand DNA-binding protein [K03111]
- BBBR_1299: single-strand DNA-binding protein [K03111]
- BBBR_1503: conserved hypothetical protein [K03111]
- BBBR_0004: recombination protein RecF [K03629]
- BBBR_0607: DNA repair protein RecO [K03584]
- BBBR_0127: recombination protein RecR [K06187]
- BBBR_1180: recombinase RecA [K03553]
- BBBR_0963: holliday junction DNA helicase RuvA [K03550]
- BBBR_0964: holliday junction DNA helicase RuvB [K03551; EC 5.6.2.4]
- BBBR_0962: holliday junction resolvase [K01159; EC 3.1.21.10]
- BBBR_0033: putative transcriptional regulator [K03655; EC 5.6.2.4]
- BBBR_0131: conserved hypothetical protein [K03655; EC 5.6.2.4]
- BBBR_0833: putative transcriptional regulator [K03655; EC 5.6.2.4]
- BBBR_1707: ATP-dependent DNA helicase [K03655; EC 5.6.2.4]
- BBBR_1357: DNA polymerase III alpha subunit [K02337; EC 2.7.7.7]
- BBBR_0002: truncated DNA polymerase III beta subunit [K02338; EC 2.7.7.7]
- BBBR_0126: DNA polymerase III gamma and tau subunits [K02343; EC 2.7.7.7]
- BBBR_1082: DNA polymerase III delta subunit [K02340; EC 2.7.7.7]
- BBBR_0156: DNA polymerase III delta' subunit [K02341; EC 2.7.7.7]
- BBBR_0582: putative exonuclease [K02342; EC 2.7.7.7]
- BBBR_1450: primosome assembly protein PriA [K04066; EC 5.6.2.4]
